Propanoate metabolism in Mycobacterium abscessus 3A 0930 S
Subsystem of AGORA2 Mycobacterium abscessus 3A 0930 S, a genome-scale metabolic model of Mycobacterium abscessus 3A 0930 S, version 2.01. It holds 9 reactions and 48 genes.
Reactions are grouped by the subsystem they have in other AGORA2 strains.

- Acetoacetate + ATP + CoA => Acetoacetyl-CoA + AMP + Diphosphate in the cytoplasm. Acetoacetyl Coenzyme A:Acetate Coa-Transferase (EC 6.2.1.16), encoded by HJ92_RS03660 or HJ92_RS03665 or HJ92_RS20875 or HJ92_RS20880 or (unknown gene and (HJ92_RS13670 or HJ92_RS05040 or HJ92_RS13110 or HJ92_RS16130 or HJ92_RS03730 or HJ92_RS10995 or HJ92_RS20930 or HJ92_RS08560 or HJ92_RS02145 or HJ92_RS21870 or HJ92_RS27100 or HJ92_RS03660 or HJ92_RS20875 or HJ92_RS21700 or HJ92_RS20150 or HJ92_RS07845 or HJ92_RS15070 or HJ92_RS20880 or HJ92_RS08295 or HJ92_RS18020 or HJ92_RS07785 or HJ92_RS02775 or HJ92_RS22880 or HJ92_RS17320 or HJ92_RS08900 or HJ92_RS17720 or HJ92_RS18675 or HJ92_RS04715 or HJ92_RS10990 or HJ92_RS03830 or HJ92_RS18280 or HJ92_RS17240 or HJ92_RS07615 or HJ92_RS03295 or HJ92_RS13985 or HJ92_RS02450 or HJ92_RS02730 or HJ92_RS12905 or HJ92_RS04730)).
- Succinyl-CoA <=> (R)-methylmalonyl-CoA(5-) in the cytoplasm. Methylmalonyl-CoA mutase (EC 5.4.99.2), encoded by HJ92_RS12265.
- ATP + CoA + Propionate => ADP + phosphate + Propanoyl-CoA in the cytoplasm. Acetate Coenzyme A Ligase (ADP-Forming) (EC 6.2.1.13), encoded by HJ92_RS23590 and unknown gene.
- H2O + Oxaloacetate + Propanoyl-CoA => 2-methylcitrate(3-) + CoA + H+ in the cytoplasm. 2-Methylcitrate Synthase (EC 2.3.3.5), encoded by HJ92_RS02485.
- 2-methylcitrate(3-) => (Z)-but-2-ene-1,2,3-tricarboxylate + H2O in the cytoplasm. 2-methylcitrate dehydratase (EC 4.2.1.79), encoded by HJ92_RS02495.
- (Z)-but-2-ene-1,2,3-tricarboxylate + H2O <=> (2S,3R)-3-hydroxybutane-1,2,3-tricarboxylate in the cytoplasm. 2-Methylisocitrate Dehydratase (EC 4.2.1.99), encoded by HJ92_RS12165.
- (2S,3R)-3-hydroxybutane-1,2,3-tricarboxylate <=> Pyruvate + Succinate in the cytoplasm. methylisocitrate lyase (EC 4.1.3.30), encoded by HJ92_RS02490.
- phosphate + Propanoyl-CoA => CoA + Propanoyl phosphate in the cytoplasm. Phosphate acetyltransferase (EC 2.3.1.8), encoded by HJ92_RS04400.
- ADP + Propanoyl phosphate <=> ATP + Propionate in the cytoplasm. Propionate kinase (EC 2.7.2.1), encoded by HJ92_RS04405.